Alanine and aspartate metabolism in Vibrio mimicus VM223
Subsystem of AGORA2 Vibrio mimicus VM223, a genome-scale metabolic model of Vibrio mimicus VM223, version 2.01. It holds 13 reactions and 18 genes.

reaction | equation | compartment | EC | gene rule | PMID
Alanine glyoxylate aminotransferase (irreversible) | L-alanine + glyoxylate => Glycine + Pyruvate | cytosol | 2.6.1.44 | VMA_RS04105 and VMA_RS04105 | -
L-alanine dehydrogenase | L-alanine + H2O + NAD+ => H+ + NADH + Ammonium + Pyruvate | cytosol | 1.4.1.1 | 675820.3.3065.peg | -
Alanine Racemase | L-alanine <=> D-alanine | cytosol | 5.1.1.1 | 675820.3.432.peg | -
D-alanine--D-alanine ligase (EC 6.3.2.4) | 2 D-alanine + ATP => ADP + D-Alanyl-D-alanine + H+ + phosphate | cytosol | 6.3.2.4 | - | -
D-Amino acid dehydrogenase | D-alanine + FAD + H2O => FADH2 + Ammonium + Pyruvate | cytosol | 1.4.99.1 | VMA_RS10230 or WP_000453476.1 | -
N-Acetyl-L-Aspartate Amidohydrolase | N-acetyl-L-aspartate(2-) + H2O => Acetate + L-aspartate | cytosol | 3.5.1.15 | VMA_RS09245 or WP_000158748.1 | -
Argininosuccinate Synthase | L-aspartate + ATP + L-citrulline => AMP + N(omega)-(L-Arginino)succinate + H+ + Diphosphate | cytosol | 6.3.4.5 | 675820.3.3808_23.peg | -
Argininosuccinate Lyase | N(omega)-(L-Arginino)succinate <=> L-arginine + Fumarate | cytosol | 4.3.2.1 | 675820.3.2345_25.peg or 675820.3.3807_26.peg | -
Asparagine Synthase (Glutamine-Hydrolysing) | L-aspartate + ATP + L-glutamine + H2O => AMP + L-asparagine + L-glutamate + H+ + Diphosphate | cytosol | 6.3.5.4 | 675820.3.2149_11.peg | -
L-Asparagine:hydroxylamine gamma-aspartyltransferase | L-asparagine + H+ + Hydroxylamine <=> L-Aspartylhydroxamate + Ammonium | cytosol | - | DYA86_RS06755 [WP_000763928.1] | -
L-Asparagine Amidohydrolase / Cyanoamino Acid Metabolism / Nitrogen Metabolism Ec:3.5.1.1 Ec:3.5.1.38 | L-asparagine + H2O => L-aspartate + Ammonium | cytosol | 3.5.1.38 | 675820.3.3176_16.peg | -
L-aspartase | L-aspartate => Fumarate + Ammonium | cytosol | 4.3.1.1 | VMA_RS19835 or aspA [WP_000224046.1] | -
Aspartate Transaminase | 2-Oxoglutarate + L-aspartate <=> L-glutamate + Oxaloacetate | cytosol | 2.6.1.1 | 675820.3.2515.peg or 675820.3.2979.peg or 675820.3.881.peg | -